Inorganic Ion Transport and Metabolism in Gracilinema caldarium DSM 7334
Subsystem of KBase model GCF_000219725.1, a genome-scale metabolic model of Gracilinema caldarium DSM 7334. It holds 7 reactions and 9 genes.
The model file names no subsystems; reactions are grouped by the subsystem or pathway that their identifiers have in BiGG, VMH, KEGG or MetaCyc, so a group may be only a fragment of its pathway.

1. Cadmium-translocating P-type ATPase, EC 3.6.3.3, 3.6.3.46, 3.A.3.-.-
   H2O [cytosol] + ATP [cytosol] + Cd2+ [cytosol] → ADP [cytosol] + Phosphate [cytosol] + H+ [cytosol] + Cd2+ [extracellular space]
   Genes: SPICA_RS12765 and SPICA_RS12760 and SPICA_RS11475

2. iron (II) transport via ABC system
   H2O [cytosol] + ATP [cytosol] + Fe2+ [extracellular space] → ADP [cytosol] + Phosphate [cytosol] + H+ [cytosol] + Fe2+ [cytosol]
   Genes: SPICA_RS01810

3. phosphate-transporting ATPase, EC 3.6.3.27, 3.A.1.7.-, 7.3.2.1
   H2O [cytosol] + ATP [cytosol] + Phosphate [extracellular space] ⇌ ADP [cytosol] + 2 Phosphate [cytosol] + H+ [cytosol]
   Genes: SPICA_RS08710 and SPICA_RS08715 and SPICA_RS08725 and SPICA_RS08720

4. zinc transport via ABC system, EC 3.A.1.15.-, 7.2.2.s
   H2O [cytosol] + ATP [cytosol] + Zn2+ [extracellular space] → ADP [cytosol] + Phosphate [cytosol] + Zn2+ [cytosol] + H+ [cytosol]
   Genes: SPICA_RS10905

5. ATP phosphohydrolase (ferric-ion-transporting), EC 3.6.3.30, 7.2.2.e
   H2O [cytosol] + ATP [cytosol] + fe3 [extracellular space] → ADP [cytosol] + Phosphate [cytosol] + H+ [cytosol] + fe3 [cytosol]

6. Mercury (Hg+2) ABC transporter
   H2O [cytosol] + ATP [cytosol] + Hg2+ [cytosol] → ADP [cytosol] + Phosphate [cytosol] + H+ [cytosol] + Hg2+ [extracellular space]
   Genes: SPICA_RS12760 and SPICA_RS11475 and SPICA_RS12765

7. Hydrogen sulfide oxidation
   Sulfate + H+ → 2 O2 + H2S  (cytosol)

Genes: SPICA_RS12765, SPICA_RS12760, SPICA_RS11475, SPICA_RS01810, SPICA_RS08710, SPICA_RS08715, SPICA_RS08725, SPICA_RS08720, SPICA_RS10905